glycerolipid metabolism in an organism or community that the file does not name
Subsystem of Model Exported from COBRA Toolbox (emilpaulitz/PCM), a genome-scale metabolic model of an organism or community that the file does not name. It holds 6 reactions and 2 genes.

1. ATP:glycerol 3-phosphotransferase (R00847), EC 2.7.1.30
   Adenosine 5-triphosphate + Glycerol + 0.447474 prot_standard => Adenosine 5-diphosphate + H+, proton + sn-Glycerol 3-phosphate  (chloroplast)
   Rhea 21644, 21645; KEGG R00847; MetaNetX MNXR100348
   Note: Evidence and GPR from Uniprot or BRENDA

2. ATP:glycerol 3-phosphotransferase (reversible) (R00847_REV), EC 2.7.1.30
   Adenosine 5-diphosphate + H+, proton + sn-Glycerol 3-phosphate + 0.447474 prot_standard => Adenosine 5-triphosphate + Glycerol  (chloroplast)
   Rhea 21644, 21645; KEGG R00847; MetaNetX MNXR100348
   Note: Evidence and GPR from Uniprot or BRENDA

3. glycerol:NAD+ oxidoreductase (R01036), EC 1.1.1.21, 1.1.1.72
   Glycerol + NAD+ + 0.447474 prot_standard => NADH + H+, proton + D-Glyceraldehyde  (chloroplast)
   Rhea 30027, 30028; KEGG R01036; MetaNetX MNXR95709
   Note: Evidence and GPR from Uniprot or BRENDA

4. UDP-sulfoquinovose synthase (SQD1), EC 3.13.1.1
   UDP-Glucose + H+, proton + Sulfite + 123.608 prot_G01022 => H2O, water + UDP-6-sulfoquinovose  (chloroplast)
   Genes: ATTul_0_4G40540
   Rhea 13197, 13198; KEGG R05775; MetaNetX MNXR190084

5. D-glyceraldehyde:NAD+ oxidoreductase (R01752), EC 1.2.1.3
   H2O, water + D-Glyceraldehyde + NAD+ + 0.933783 prot_Q8W033 => NADH + 2 H+, proton + Glycerate  (chloroplast)
   Genes: At4g34240
   Rhea 30783, 30784; KEGG R01752; MetaNetX MNXR100310
   Note: Imported from aragem model, gpr from Uniprot

6. glycerol:NADP+ oxidoreductase (R01041), EC 1.1.1.2, 1.1.1.21, 1.1.1.372, 1.1.1.72
   NADP+ + Glycerol + 0.447474 prot_standard => NADPH + H+, proton + D-Glyceraldehyde  (chloroplast)
   Rhea 23592, 23593; KEGG R01041; MetaNetX MNXR95711
   Note: Evidence and GPR from Uniprot or BRENDA